A KEGG organism pathway
Organism: Mesorhizobium sp. 8 (Prokaryotes > Bacteria > Alphaproteobacteria > Mesorhizobium)
Derived from the reference map by orthology, which does not show that the pathway is active here.
Only part of this genome's gene assignments is listed here.

## Reactions
- L-Alanine => L-Alanyl-tRNA. ATP + L-Alanine + tRNA(Ala) <=> AMP + Diphosphate + L-Alanyl-tRNA (R03038, EC 6.1.1.7). Catalysed by alanyl-tRNA synthetase: alaS (FGU64_00695).
- L-Arginine => L-Arginyl-tRNA(Arg). ATP + L-Arginine + tRNA(Arg) <=> AMP + Diphosphate + L-Arginyl-tRNA(Arg) (R03646, EC 6.1.1.19). Catalysed by arginyl-tRNA synthetase: FGU64_01550.
- L-Asparaginyl-tRNA(Asn) => L-Aspartyl-tRNA(Asn). L-Asparaginyl-tRNA(Asn) + L-Glutamate + Orthophosphate + ADP <=> L-Aspartyl-tRNA(Asn) + L-Glutamine + ATP + H2O (R04212, EC 6.3.5.6). Catalysed by aspartyl-tRNA(Asn)/glutamyl-tRNA(Gln) amidotransferase subunit A: FGU64_08405; aspartyl-tRNA(Asn)/glutamyl-tRNA(Gln) amidotransferase subunit B: gatB (FGU64_01825); aspartyl-tRNA(Asn)/glutamyl-tRNA(Gln) amidotransferase subunit C: gatC (FGU64_04695).
- Glutaminyl-tRNA => L-Glutamyl-tRNA(Gln). Glutaminyl-tRNA + L-Glutamate + Orthophosphate + ADP <=> L-Glutamyl-tRNA(Gln) + L-Glutamine + ATP + H2O (R03905, EC 6.3.5.7). Catalysed by aspartyl-tRNA(Asn)/glutamyl-tRNA(Gln) amidotransferase subunit A: FGU64_08405; aspartyl-tRNA(Asn)/glutamyl-tRNA(Gln) amidotransferase subunit B: gatB; aspartyl-tRNA(Asn)/glutamyl-tRNA(Gln) amidotransferase subunit C: gatC.
- L-Lysine => L-Lysyl-tRNA. ATP + L-Lysine + tRNA(Lys) <=> AMP + Diphosphate + L-Lysyl-tRNA (R03658, EC 6.1.1.6). Catalysed by lysyl-tRNA synthetase, class I: FGU64_20650.
- L-Methionine => L-Methionyl-tRNA. ATP + L-Methionine + tRNA(Met) <=> AMP + Diphosphate + L-Methionyl-tRNA (R03659, EC 6.1.1.10). Catalysed by methionyl-tRNA synthetase: FGU64_03635.
- L-Phenylalanine => L-Phenylalanyl-tRNA(Phe). ATP + L-Phenylalanine + tRNA(Phe) <=> AMP + Diphosphate + L-Phenylalanyl-tRNA(Phe) (R03660, EC 6.1.1.20). Catalysed by phenylalanyl-tRNA synthetase alpha chain: pheS (FGU64_15900).
- L-Serine => L-Seryl-tRNA(Ser). ATP + L-Serine + tRNA(Ser) <=> AMP + Diphosphate + L-Seryl-tRNA(Ser) (R03662, EC 6.1.1.11). Catalysed by seryl-tRNA synthetase: serS (FGU64_01050).
- L-Threonine => L-Threonyl-tRNA(Thr). ATP + L-Threonine + tRNA(Thr) <=> AMP + Diphosphate + L-Threonyl-tRNA(Thr) (R03663, EC 6.1.1.3). Catalysed by threonyl-tRNA synthetase: thrS (FGU64_02195).
- L-Tryptophan => L-Tryptophanyl-tRNA(Trp). ATP + L-Tryptophan + tRNA(Trp) <=> AMP + Diphosphate + L-Tryptophanyl-tRNA(Trp) (R03664, EC 6.1.1.2). Catalysed by tryptophanyl-tRNA synthetase: trpS (FGU64_16515).
- L-Aspartate => L-Aspartyl-tRNA(Asp). tRNA(Asp) + L-Aspartate + ATP <=> L-Aspartyl-tRNA(Asp) + Diphosphate + AMP (R05577, EC 6.1.1.12). Catalysed by aspartyl-tRNA synthetase: aspS (FGU64_03220).
- L-Serine => L-Seryl-tRNA(Sec). ATP + L-Serine + tRNA(Sec) <=> AMP + Diphosphate + L-Seryl-tRNA(Sec) (R08218, EC 6.1.1.11). Catalysed by seryl-tRNA synthetase: serS.

## Other genes on the map
- FGU64_00580: tRNA-Asp [K14221]
- FGU64_04745: tRNA-Pro [K14232]
- FGU64_01155: tRNA-Tyr [K14236]

The pathway described above: Aminoacyl-tRNA biosynthesis - Mesorhizobium sp. 8
KEGG pathway mesr00970
Class: Genetic Information Processing > Translation
